A KEGG organism pathway
Organism: Bordetella holmesii 44057 (Prokaryotes > Bacteria > Betaproteobacteria > Bordetella)
Projected from a reference pathway through KEGG orthologs, so not all of it need apply to this organism.
Only part of this genome's gene assignments is listed here.

[Reactions]
* L-Tyrosine <=> 3-(4-Hydroxyphenyl)pyruvate. L-Tyrosine + 2-Oxoglutarate <=> 3-(4-Hydroxyphenyl)pyruvate + L-Glutamate (R00734, EC 2.6.1.57, 2.6.1.9). Catalysed by histidinol-phosphate aminotransferase: D558_0676, D558_1565, D558_2462; aromatic-amino-acid transaminase: D558_3916.
* Prephenate => 3-(4-Hydroxyphenyl)pyruvate. Prephenate + NAD+ <=> 3-(4-Hydroxyphenyl)pyruvate + CO2 + NADH + H+ (R01728, EC 1.3.1.12). Catalysed by prephenate dehydrogenase: D558_2463.

Name of this pathway: Novobiocin biosynthesis - Bordetella holmesii 44057
KEGG pathway bhm00401
Class: Metabolism > Biosynthesis of other secondary metabolites
